Oxidative Phosphorylation in an organism or community that the file does not name
Subsystem of GCF_022693545.1 (pascalaldo/bigg_models_data), a genome-scale metabolic model of an organism or community that the file does not name. It holds 9 reactions and 16 genes.
The model file names no subsystems; reactions are grouped by the subsystem or pathway that their identifiers have in BiGG, VMH, KEGG or MetaCyc, so a group may be only a fragment of its pathway.

1. ATP synthase (four protons for one ATP) (periplasm) (ATPS4rpp), EC 3.6.3.14
   ADP [cytosol] + 4 H+ [periplasm] + Phosphate [cytosol] <=> ATP [cytosol] + H2O [cytosol] + 3 H+ [cytosol]
   Genes: CLOINNGCF_022693545_00385 or (CLOINNGCF_022693545_00380 and CLOINNGCF_022693545_00385)

2. Calcium transport via ABC system (CA2abc), EC 3.6.3.8
   ATP [cytosol] + Calcium [extracellular space] + H2O [cytosol] => ADP [cytosol] + Calcium [cytosol] + H+ [cytosol] + Phosphate [cytosol]
   Genes: CLOINNGCF_022693545_03275 or CLOINNGCF_022693545_14490

3. Nitrate reductase (Ubiquinol-8) (periplasm) (NO3R1pp)
   2 H+ [cytosol] + Nitrate [cytosol] + Ubiquinol-8 [cytosol] => H2O [cytosol] + 2 H+ [periplasm] + Nitrite [cytosol] + Ubiquinone-8 [cytosol]

4. Nitrite Reductase (NADH) (NTRIR2x), EC 1.7.1.15, 1.7.1.4
   5 H+ + 3 NADH + Nitrite => 2 H2O + 3 NAD+ + Ammonium  (cytosol)
   Genes: CLOINNGCF_022693545_05640 or CLOINNGCF_022693545_06740

5. Tetrathionate Dehydrogenase Demethylmenaquinol 8 periplasm (TETDHpp2)
   2-Demethylmenaquinol 8 [cytosol] + Tetrathionate [periplasm] => 2-Demethylmenaquinone 8 [cytosol] + 2 H+ [periplasm] + 2 Thiosulfate [periplasm]

6. Thioredoxin reductase (NADPH) (TRDR), EC 1.6.4.5, 1.8.1.9
   H+ + NADPH + Oxidized thioredoxin => NADP+ + Reduced thioredoxin  (cytosol)
   Genes: CLOINNGCF_022693545_01835 or CLOINNGCF_022693545_02825 or CLOINNGCF_022693545_03135 or CLOINNGCF_022693545_04660 or CLOINNGCF_022693545_04665 or CLOINNGCF_022693545_06140 or CLOINNGCF_022693545_20025 or CLOINNGCF_022693545_20030

7. Cytochrome oxidase bd (menaquinol-8: 2 protons) (periplasm) (CYTBD2pp)
   2 H+ [cytosol] + Menaquinol 8 [cytosol] + 0.5 O2 [cytosol] => H2O [cytosol] + 2 H+ [periplasm] + Menaquinone 8 [cytosol]
   Genes: CLOINNGCF_022693545_00140

8. NADPH Quinone Reductase (Menaquinone-8) (NADPHQR3)
   H+ + Menaquinone 8 + NADPH => Menaquinol 8 + NADP+  (cytosol)
   Genes: CLOINNGCF_022693545_17210

9. Quinol monooxygenase (menaquinol 8) (QMO3)
   Menaquinol 8 + 2 O2 => 2 H+ + Menaquinone 8 + 2 Superoxide anion  (cytosol)